1287303.0 (lanl/friendlyNets): Galactose metabolism
Organism: Mesorhizobium sp. LSHC432A00
13 reactions and 14 genes.
The model file names no subsystems; reactions are grouped by the subsystem or pathway that their identifiers have in BiGG, VMH, KEGG or MetaCyc, so a group may be only a fragment of its pathway.

- Dulcose + NAD <-> D-Tagatose + NADH + H+ in the cytosol. Galactitol:NAD+ 2-oxidoreductase (EC 1.1.1.16), encoded by ESX37038.1.
- ATP + D-Tagatose -> D-Tagatose 6-phosphate + ADP + H+ in the cytosol. ATP:D-tagatose 6-phosphotransferase (EC 2.7.1.101), encoded by ESX31101.1.
- D-Galactonate -> 2-Dehydro-3-deoxy-D-galactonate + H2O in the cytosol. D-Galactonate hydro-lyase (EC 4.2.1.6), encoded by ESX38782.1 or ESX38763.1.
- ATP + 2-Dehydro-3-deoxy-D-galactonate -> 2-Dehydro-3-deoxy-D-galactonate 6-phosphate + ADP + H+ in the cytosol. ATP:2-dehydro-3-deoxy-galactonokinase (EC 2.7.1.178, 2.7.1.58), encoded by ESX36850.1.
- 2-Dehydro-3-deoxy-D-galactonate 6-phosphate <-> Pyruvate + Glyceraldehyde3-phosphate in the cytosol. 2-dehydro-3-deoxy-D-galactonate-6-phosphate D-glyceraldehyde-3-phosphate-lyase (pyruvate-forming) (EC 4.1.2.21, 4.1.2.55), encoded by ESX36851.1.
- UDP-glucose <-> UDP-galactose in the cytosol. UDPglucose 4-epimerase (EC 5.1.3.2), encoded by ESX38682.1 or ESX37520.1 or ESX36139.1 or ESX35366.1.
- UDP-galactose <-> UDP-D-galacto-1,4-furanose in the cytosol. UDP-D-galactopyranose furanomutase (EC 5.4.99.9), encoded by ESX38824.1.
- N-Acetyl-D-galactosamine 6-phosphate + H2O <-> D-Galactosamine 6-phosphate + Acetate in the cytosol. N-Acetyl-D-galactosamine 6-phosphate amidohydrolase (EC 3.5.1.25), encoded by ESX37221.1.
- Stachyose + H2O -> Galactose + Melitose in the cytosol. a-galactosidase (stachyose) (EC 3.2.1.22), encoded by ESX38748.1.
- Melibiose + H2O <-> Galactose + D-Glucose in the cytosol. melibiose galactohydrolase (EC 3.2.1.22), encoded by ESX38748.1.
- NAD + Galactose <-> D-Galactono-1,4-lactone + NADH + H+ in the cytosol. D-Galactose:NAD+ 1-oxidoreductase (EC 1.1.1.48), encoded by ESX30023.1.
- Melitose + H2O -> Sucrose + Galactose in the cytosol. Raffinose galactohydrolase (EC 3.2.1.22), encoded by ESX38748.1.
- Manninotriose + H2O -> Galactose + Melibiose in the cytosol. rxn03838 (EC 3.2.1.22), encoded by ESX38748.1.

Genes: ESX37038.1, ESX38782.1, ESX38763.1, ESX38682.1, ESX37520.1, ESX36139.1, ESX35366.1, ESX36850.1, ESX31101.1, ESX38824.1, ESX38748.1, ESX30023.1, ESX37221.1, ESX36851.1